Organism: Mus musculus
Category: Metabolic

Reactions and transport:
1. NADH + Dihydroxyacetone phosphate + Hydrogen Ion => NAD + Glycerol 3-phosphate; catalysed by Glycerol-3-phosphate dehydrogenase [NAD(+)], cytoplasmic (Gpd1)
2. Docosanoyl-CoA + Glycerol 3-phosphate => Coenzyme A + LPA(22:0/0:0); catalysed by Glycerol-3-phosphate acyltransferase 1, mitochondrial (Gpam)
3. Transport: LPA(22:0/0:0) [Mitochondrial Outer Membrane] => LPA(22:0/0:0) [Endoplasmic Reticulum Membrane]
4. Anteisopentadecanoyl-CoA + LPA(22:0/0:0) => Coenzyme A + PA(22:0/a-15:0); catalysed by 1-acyl-sn-glycerol-3-phosphate acyltransferase beta (Agpat2)
5. Water + PA(22:0/a-15:0) => DG(22:0/a-15:0/0:0) + Phosphate; catalysed by Phosphatidate phosphatase LPIN1 (Lpin1)
6. Isopentadecanoyl-CoA + DG(22:0/a-15:0/0:0) => Coenzyme A + TG(22:0/a-15:0/i-15:0); catalysed by Diacylglycerol O-acyltransferase 1 (Dgat1)

Linked pathways:
Glycolysis via Dihydroxyacetone phosphate

Proteins:
Diacylglycerol O-acyltransferase 1 (Dgat1, Q9Z2A7); Glycerol-3-phosphate acyltransferase 1, mitochondrial (Gpam, Q61586); Phosphatidate phosphatase LPIN1 (Lpin1, Q91ZP3); 1-acyl-sn-glycerol-3-phosphate acyltransferase beta (Agpat2, Q8K3K7); Glycerol-3-phosphate dehydrogenase [NAD(+)], cytoplasmic (Gpd1, P13707)

Metabolites:
Anteisopentadecanoyl-CoA; Coenzyme A; DG(22:0/a-15:0/0:0); Dihydroxyacetone phosphate; Docosanoyl-CoA; Glycerol 3-phosphate; Hydrogen Ion; Isopentadecanoyl-CoA; LPA(22:0/0:0); NAD; NADH; PA(22:0/a-15:0); Phosphate; TG(22:0/a-15:0/i-15:0); Water

Description:
A triglyceride (TG, triacylglycerol, TAG, or triacylglyceride) is an ester derived from glycerol and three fatty acids. Triglycerides are the main constituents of body fat in humans and other animals, as well as vegetable fat. They are also present in the blood to enable the bidirectional transference of adipose fat and blood glucose from the liver, and are a major component of human skin oils (Wikipedia). De novo biosynthesis of triglycerides is also known as the phosphatidic acid pathway, and it is mainly associated with the liver and adipose tissue. All membrane-localized enzymes are coloured dark green in the image. First, dihydroxyacetone phosphate (or glycerone phosphate) from glycolysis is used by the cytosolic enzyme glycerol-3-phosphate dehydrogenase [NAD(+)] to synthesize sn-glycerol 3-phosphate. Second, the mitochondrial outer membrane enzyme glycerol-3-phosphate acyltransferase esterifies an acyl-group to the sn-1 position of sn-glycerol 3-phosphate to form 1-acyl-sn-glycerol 3-phosphate (lysophosphatidic acid or LPA). The next three steps are localized to the endoplasmic reticulum membrane. The enzyme 1-acyl-sn-glycerol-3-phosphate acyltransferase converts LPA into phosphatidic acid (1,2-diacyl-sn-glycerol 3-phosphate) by esterifying an acyl-group to the sn-2 position of the glycerol backbone. Next, magnesium-dependent phosphatidate phosphatase catalyzes the conversion of phosphatidic acid into diacylglycerol. Last, the enzyme diacylglycerol O-acyltransferase synthesizes triacylglycerol from diacylglycerol and a fatty acyl-CoA.

Pathway: De Novo Triacylglycerol Biosynthesis TG(22:0/a-15:0/i-15:0) (SMP0102625, PW103665)